Carbon metabolism - Bacillus thuringiensis serovar kurstaki HD73
KEGG pathway btt01200
Organism: Bacillus thuringiensis serovar kurstaki HD73 (Prokaryotes > Bacteria > Bacilli > Bacillus)
Projected from a reference pathway through KEGG orthologs, so not all of it need apply to this organism.
Class: Pathway map

[Pentose phosphate pathway (Pentose phosphate cycle) (module M00004, complete in this genome)]
Step 1: beta-D-Glucose 6-phosphate => D-Glucono-1,5-lactone 6-phosphate. beta-D-Glucose 6-phosphate + NADP+ <=> D-Glucono-1,5-lactone 6-phosphate + NADPH + H+ (R02736, EC 1.1.1.363, 1.1.1.49). Catalysed by glucose-6-phosphate 1-dehydrogenase: HD73_3638. Alternatively: beta-D-Glucose 6-phosphate + NAD+ <=> D-Glucono-1,5-lactone 6-phosphate + NADH + H+ (R10907, EC 1.1.1.363). Catalysed by glucose-6-phosphate 1-dehydrogenase: HD73_3638.
Step 2: D-Glucono-1,5-lactone 6-phosphate => 6-Phospho-D-gluconate. D-Glucono-1,5-lactone 6-phosphate + H2O <=> 6-Phospho-D-gluconate (R02035, EC 3.1.1.31). Catalysed by 6-phosphogluconolactonase: HD73_3632.
Step 3: 6-Phospho-D-gluconate => D-Ribulose 5-phosphate. 6-Phospho-D-gluconate + NADP+ <=> D-Ribulose 5-phosphate + CO2 + NADPH + H+ (R01528, EC 1.1.1.44). Catalysed by 6-phosphogluconate dehydrogenase: HD73_2512, HD73_3636. Alternatively: 6-Phospho-D-gluconate + NAD+ <=> D-Ribulose 5-phosphate + CO2 + NADH + H+ (R10221, EC 1.1.1.343). Catalysed by 6-phosphogluconate dehydrogenase: HD73_2512, HD73_3636.
Step 4: D-Ribulose 5-phosphate <=> D-Xylulose 5-phosphate (R01529, EC 5.1.3.1). Catalysed by ribulose-phosphate 3-epimerase: HD73_4145.
Step 5: From the product of step 3: D-Ribulose 5-phosphate <=> D-Ribose 5-phosphate. D-Ribose 5-phosphate <=> D-Ribulose 5-phosphate (R01056, EC 5.3.1.6). Catalysed by ribose 5-phosphate isomerase A: HD73_3191; ribose 5-phosphate isomerase B: HD73_5725.
Step 6: D-Ribose 5-phosphate + D-Xylulose 5-phosphate <=> Sedoheptulose 7-phosphate + D-Glyceraldehyde 3-phosphate. Sedoheptulose 7-phosphate + D-Glyceraldehyde 3-phosphate <=> D-Ribose 5-phosphate + D-Xylulose 5-phosphate (R01641, EC 2.2.1.1). Catalysed by transketolase: HD73_3637, HD73_3971.
Step 7: Sedoheptulose 7-phosphate + D-Glyceraldehyde 3-phosphate <=> D-Erythrose 4-phosphate + D-Fructose 6-phosphate (R08575, EC 2.2.1.2). Catalysed by transaldolase: HD73_0743, HD73_3635.
Step 8: D-Erythrose 4-phosphate + D-Xylulose 5-phosphate <=> D-Fructose 6-phosphate + D-Glyceraldehyde 3-phosphate. D-Fructose 6-phosphate + D-Glyceraldehyde 3-phosphate <=> D-Erythrose 4-phosphate + D-Xylulose 5-phosphate (R01067, EC 2.2.1.1). Catalysed by transketolase: HD73_3637, HD73_3971.
Step 9: D-Fructose 6-phosphate <=> alpha-D-Glucose 6-phosphate. alpha-D-Glucose 6-phosphate <=> D-Fructose 6-phosphate (R13199, EC 5.3.1.9). Catalysed by glucose-6-phosphate isomerase: HD73_5194.
Step 10: alpha-D-Glucose 6-phosphate <=> beta-D-Glucose 6-phosphate (R02739, EC 5.3.1.9). Catalysed by glucose-6-phosphate isomerase: HD73_5194.

[Glycolysis (Embden-Meyerhof pathway), glucose => pyruvate (module M00001, complete in this genome)]
Step 1: alpha-D-Glucose => alpha-D-Glucose 6-phosphate. ATP + alpha-D-Glucose <=> ADP + alpha-D-Glucose 6-phosphate (R01786, EC 2.7.1.2). Catalysed by glucokinase: HD73_4567.
Step 2: alpha-D-Glucose 6-phosphate <=> D-Fructose 6-phosphate. Reaction R13199 (HD73_5194), as in step 9 of module M00004.
Step 3: D-Fructose 6-phosphate => D-Fructose 1,6-bisphosphate. ATP + D-Fructose 6-phosphate <=> ADP + D-Fructose 1,6-bisphosphate (R00756, EC 2.7.1.11). Catalysed by 6-phosphofructokinase 1: HD73_4894.
Step 4: D-Fructose 1,6-bisphosphate <=> Glycerone phosphate + D-Glyceraldehyde 3-phosphate (R01068, EC 4.1.2.13). Catalysed by fructose-bisphosphate aldolase, class II: HD73_5742.
Step 5: Glycerone phosphate <=> D-Glyceraldehyde 3-phosphate. D-Glyceraldehyde 3-phosphate <=> Glycerone phosphate (R01015, EC 5.3.1.1). Catalysed by triosephosphate isomerase (TIM): HD73_5469.
Step 6: D-Glyceraldehyde 3-phosphate <=> 3-Phospho-D-glyceroyl phosphate. D-Glyceraldehyde 3-phosphate + Orthophosphate + NAD+ <=> 3-Phospho-D-glyceroyl phosphate + NADH + H+ (R01061, EC 1.2.1.12, 1.2.1.59). Catalysed by glyceraldehyde 3-phosphate dehydrogenase (phosphorylating): HD73_5471; glyceraldehyde-3-phosphate dehydrogenase (NAD(P)+) (phosphorylating): HD73_4878. Alternatively: D-Glyceraldehyde 3-phosphate + Orthophosphate + NADP+ <=> 3-Phospho-D-glyceroyl phosphate + NADPH + H+ (R01063, EC 1.2.1.59). Catalysed by glyceraldehyde-3-phosphate dehydrogenase (NAD(P)+) (phosphorylating): HD73_4878.
Step 7: 3-Phospho-D-glyceroyl phosphate <=> 3-Phospho-D-glycerate. ATP + 3-Phospho-D-glycerate <=> ADP + 3-Phospho-D-glyceroyl phosphate (R01512, EC 2.7.2.3). Catalysed by phosphoglycerate kinase: HD73_5470.
Step 8: 3-Phospho-D-glycerate <=> 2-Phospho-D-glycerate. 2-Phospho-D-glycerate <=> 3-Phospho-D-glycerate (R01518, EC 5.4.2.11, 5.4.2.12). Catalysed by 2,3-bisphosphoglycerate-dependent phosphoglycerate mutase: HD73_1930, HD73_2242, HD73_2700, HD73_4029, HD73_5341; 2,3-bisphosphoglycerate-independent phosphoglycerate mutase: HD73_5468.
Step 9: 2-Phospho-D-glycerate <=> Phosphoenolpyruvate. 2-Phospho-D-glycerate <=> Phosphoenolpyruvate + H2O (R00658, EC 4.2.1.11). Catalysed by enolase 1/2/3: HD73_5467.
Step 10: Phosphoenolpyruvate => Pyruvate. ATP + Pyruvate <=> ADP + Phosphoenolpyruvate (R00200, EC 2.7.1.40). Catalysed by pyruvate kinase: HD73_3586, HD73_4893.

[Citrate cycle (TCA cycle, Krebs cycle) (module M00009, complete in this genome)]
Step 1: Acetyl-CoA + Oxaloacetate <=> Citrate. Citrate + CoA <=> Acetyl-CoA + H2O + Oxaloacetate (R00351, EC 2.3.3.1, 2.3.3.5). Catalysed by citrate synthase: HD73_2572, HD73_4889.
Step 2: Citrate => Isocitrate. Citrate <=> cis-Aconitate + H2O (R01325, EC 4.2.1.3). Catalysed by aconitate hydratase: HD73_3890. Then: Isocitrate <=> cis-Aconitate + H2O (R01900, EC 4.2.1.3). Catalysed by aconitate hydratase: HD73_3890. Alternatively: Citrate <=> Isocitrate (R01324, EC 4.2.1.3). Catalysed by aconitate hydratase: HD73_3890.
Step 3: Isocitrate => 2-Oxoglutarate. Isocitrate + NADP+ <=> Oxalosuccinate + NADPH + H+ (R01899, EC 1.1.1.42). Catalysed by isocitrate dehydrogenase: HD73_4888. Then: Oxalosuccinate <=> 2-Oxoglutarate + CO2 (R00268, EC 1.1.1.42). Catalysed by isocitrate dehydrogenase: HD73_4888. Alternatively: Isocitrate + NADP+ <=> 2-Oxoglutarate + CO2 + NADPH + H+ (R00267, EC 1.1.1.42). Catalysed by isocitrate dehydrogenase: HD73_4888.
Step 4: 2-Oxoglutarate + Enzyme N6-(lipoyl)lysine => [Dihydrolipoyllysine-residue succinyltransferase] S-succinyldihydrolipoyllysine. 2-Oxoglutarate + Thiamin diphosphate <=> 3-Carboxy-1-hydroxypropyl-ThPP + CO2 (R00621, EC 1.2.4.2). Catalysed by 2-oxoglutarate dehydrogenase E1 component: HD73_1489. Then: 3-Carboxy-1-hydroxypropyl-ThPP + Enzyme N6-(lipoyl)lysine <=> [Dihydrolipoyllysine-residue succinyltransferase] S-succinyldihydrolipoyllysine + Thiamin diphosphate (R03316, EC 1.2.4.2). Catalysed by 2-oxoglutarate dehydrogenase E1 component: HD73_1489. Alternatively: 2-Oxoglutarate + Enzyme N6-(lipoyl)lysine <=> [Dihydrolipoyllysine-residue succinyltransferase] S-succinyldihydrolipoyllysine + CO2 (R01700, EC 1.2.4.2). Catalysed by 2-oxoglutarate dehydrogenase E1 component: HD73_1489.
Step 5: [Dihydrolipoyllysine-residue succinyltransferase] S-succinyldihydrolipoyllysine => Succinyl-CoA + Enzyme N6-(dihydrolipoyl)lysine. Succinyl-CoA + Enzyme N6-(dihydrolipoyl)lysine <=> CoA + [Dihydrolipoyllysine-residue succinyltransferase] S-succinyldihydrolipoyllysine (R02570, EC 2.3.1.61). Catalysed by 2-oxoglutarate dehydrogenase E2 component (dihydrolipoamide succinyltransferase): HD73_1488.
Step 6: Enzyme N6-(dihydrolipoyl)lysine => Enzyme N6-(lipoyl)lysine. Enzyme N6-(dihydrolipoyl)lysine + NAD+ <=> Enzyme N6-(lipoyl)lysine + NADH + H+ (R07618, EC 1.8.1.4). Catalysed by dihydrolipoyl dehydrogenase: HD73_3217, HD73_4253, HD73_4465.
Alternative to steps 4-5: 2-Oxoglutarate <=> Succinyl-CoA. 2 Reduced ferredoxin + Succinyl-CoA + CO2 + 2 H+ <=> 2 Oxidized ferredoxin + 2-Oxoglutarate + CoA (R01197, EC 1.2.7.11, 1.2.7.3). Catalysed by 2-oxoglutarate/2-oxoacid ferredoxin oxidoreductase subunit alpha: HD73_4060; 2-oxoglutarate/2-oxoacid ferredoxin oxidoreductase subunit beta: HD73_4059.
Step 7: Succinyl-CoA <=> Succinate. ATP + Succinate + CoA <=> ADP + Orthophosphate + Succinyl-CoA (R00405, EC 6.2.1.5). Catalysed by succinyl-CoA synthetase alpha subunit: HD73_4118; succinyl-CoA synthetase beta subunit: HD73_4119. Alternatively: Succinyl-CoA + Acetate <=> Acetyl-CoA + Succinate (R10343, EC 2.8.3.18). Catalysed by succinyl-CoA:acetate CoA-transferase: HD73_2039.
Step 8: Succinate <=> Fumarate. Quinone + Succinate <=> Hydroquinone + Fumarate (R02164, EC 1.3.5.1). Catalysed by succinate dehydrogenase flavoprotein subunit: HD73_4810; succinate dehydrogenase iron-sulfur subunit: HD73_4809; succinate dehydrogenase cytochrome b subunit: HD73_4811.
Step 9: Fumarate <=> (S)-Malate. (S)-Malate <=> Fumarate + H2O (R01082, EC 4.2.1.2). Catalysed by fumarate hydratase, class I: HD73_0553; fumarate hydratase, class II: HD73_1954.
Step 10: (S)-Malate => Oxaloacetate. (S)-Malate + NAD+ <=> Oxaloacetate + NADH + H+ (R00342, EC 1.1.1.37). Catalysed by malate dehydrogenase: HD73_4887. Alternatively: (S)-Malate + Quinone <=> Oxaloacetate + Hydroquinone (R00361, EC 1.1.5.4). Catalysed by malate dehydrogenase (quinone): HD73_3014.

[Methylcitrate cycle (module M00982, complete in this genome)]
Step 1: Oxaloacetate + Propanoyl-CoA <=> 2-Methylcitrate. 2-Methylcitrate + CoA <=> Propanoyl-CoA + Oxaloacetate + H2O (R00931, EC 2.3.3.5). Catalysed by 2-methylcitrate synthase: HD73_4889.
Step 2: 2-Methylcitrate => 2-Methyl-trans-aconitate. Reaction R11263. No gene is listed for this step.
Step 3: 2-Methyl-trans-aconitate => (Z)-But-2-ene-1,2,3-tricarboxylate. Reaction R11264. No gene is listed for this step.
Alternative to steps 2-3: 2-Methylcitrate => (Z)-But-2-ene-1,2,3-tricarboxylate. 2-Methylcitrate <=> (Z)-But-2-ene-1,2,3-tricarboxylate + H2O (R04424, EC 4.2.1.79). Catalysed by 2-methylcitrate dehydratase: HD73_2573.
Step 4: (Z)-But-2-ene-1,2,3-tricarboxylate <=> (2S,3R)-3-Hydroxybutane-1,2,3-tricarboxylate. (2S,3R)-3-Hydroxybutane-1,2,3-tricarboxylate <=> (Z)-But-2-ene-1,2,3-tricarboxylate + H2O (R04425, EC 4.2.1.99). Catalysed by aconitate hydratase A / 2-methylisocitrate dehydratase: HD73_3890.
Step 5: (2S,3R)-3-Hydroxybutane-1,2,3-tricarboxylate <=> Succinate. (2S,3R)-3-Hydroxybutane-1,2,3-tricarboxylate <=> Pyruvate + Succinate (R00409, EC 4.1.3.30). Catalysed by isocitrate/methylisocitrate lyase: HD73_1290; methylisocitrate lyase: HD73_2574.
Step 6: Succinate <=> Fumarate. Reaction R02164 (HD73_4810, HD73_4809, HD73_4811), as in step 8 of module M00009.
Step 7: Fumarate <=> (S)-Malate. Reaction R01082 (HD73_0553, HD73_1954), as in step 9 of module M00009.
Step 8: (S)-Malate => Oxaloacetate. Reaction R00342 (HD73_4887), as in step 10 of module M00009. Alternatively: Reaction R00361 (HD73_3014), as in step 10 of module M00009.

[Glyoxylate cycle (module M00012, complete in this genome)]
Step 1: Acetyl-CoA + Oxaloacetate <=> Citrate. Reaction R00351 (HD73_2572, HD73_4889), as in step 1 of module M00009.
Step 2: Citrate => cis-Aconitate. Reaction R01325 (HD73_3890), as in step 2 of module M00009.
Step 3: cis-Aconitate => Isocitrate. Reaction R01900 (HD73_3890), as in step 2 of module M00009.
Step 4: Isocitrate => Glyoxylate. Isocitrate <=> Succinate + Glyoxylate (R00479, EC 4.1.3.1). Catalysed by isocitrate/methylisocitrate lyase: HD73_1290.
Step 5: Acetyl-CoA + Glyoxylate <=> (S)-Malate. (S)-Malate + CoA <=> Acetyl-CoA + H2O + Glyoxylate (R00472, EC 2.3.3.9). Catalysed by malate synthase: HD73_1289.
Step 6: (S)-Malate <=> Oxaloacetate. Reaction R00342 (HD73_4887), as in step 10 of module M00009.

[Glycine cleavage system (module M00621, complete in this genome)]
Step 1: Glycine + Lipoylprotein <=> [Protein]-S8-aminomethyldihydrolipoyllysine + CO2 (R03425, EC 1.4.4.2). Catalysed by glycine cleavage system P protein (glycine dehydrogenase) subunit 1: HD73_4530; glycine cleavage system P protein (glycine dehydrogenase) subunit 2: HD73_4529.
Step 2: [Protein]-S8-aminomethyldihydrolipoyllysine + Tetrahydrofolate <=> Dihydrolipoylprotein + 5,10-Methylenetetrahydrofolate + Ammonia (R04125, EC 2.1.2.10). Catalysed by glycine cleavage system T protein (aminomethyltransferase): HD73_4531.
Step 3: Dihydrolipoylprotein => Lipoylprotein. Dihydrolipoylprotein + NAD+ <=> Lipoylprotein + NADH + H+ (R03815, EC 1.8.1.4). Catalysed by dihydrolipoyl dehydrogenase: HD73_3217, HD73_4253, HD73_4465.
Step 4: From the substrate of step 2: Glycine + Tetrahydrofolate => Ammonia + 5,10-Methylenetetrahydrofolate. Glycine + Tetrahydrofolate + NAD+ <=> 5,10-Methylenetetrahydrofolate + Ammonia + CO2 + NADH + H+ (R01221, EC 1.4.1.27). Catalysed by glycine cleavage system P protein (glycine dehydrogenase) subunit 1: HD73_4530; glycine cleavage system P protein (glycine dehydrogenase) subunit 2: HD73_4529; dihydrolipoyl dehydrogenase: HD73_3217, HD73_4253, HD73_4465; glycine cleavage system T protein (aminomethyltransferase): HD73_4531; glycine cleavage system H protein: HD73_5361.

[Cysteine biosynthesis, serine => cysteine (module M00021, complete in this genome)]
Step 1: L-Serine => O-Acetyl-L-serine. L-Serine + Acetyl-CoA <=> O-Acetyl-L-serine + CoA (R00586, EC 2.3.1.30). Catalysed by serine O-acetyltransferase: HD73_0088.
Step 2: O-Acetyl-L-serine + Hydrogen sulfide => L-Cysteine. O-Acetyl-L-serine + Hydrogen sulfide <=> L-Cysteine + Acetate (R00897, EC 2.5.1.47). Catalysed by cysteine synthase: HD73_0067, HD73_2012.

[Phosphate acetyltransferase-acetate kinase pathway, acetyl-CoA => acetate (module M00579, complete in this genome)]
Step 1: Acetyl-CoA <=> Acetyl phosphate. Acetyl-CoA + Orthophosphate <=> CoA + Acetyl phosphate (R00230, EC 2.3.1.8). Catalysed by phosphate acetyltransferase: HD73_5800.
Step 2: Acetyl phosphate <=> Acetate. ATP + Acetate <=> ADP + Acetyl phosphate (R00315, EC 2.7.2.1). Catalysed by acetate kinase: HD73_4935.

[Reductive pentose phosphate cycle (Calvin cycle) (module M00165, partly present)]
Step 1: CO2 + D-Ribulose 1,5-bisphosphate => 3-Phospho-D-glycerate. Reaction R00024. No gene is listed for this step.
Step 2: 3-Phospho-D-glycerate <=> 3-Phospho-D-glyceroyl phosphate. Reaction R01512 (HD73_5470), as in step 7 of module M00001.
Step 3: 3-Phospho-D-glyceroyl phosphate <=> D-Glyceraldehyde 3-phosphate. Reaction R01061 (HD73_5471, HD73_4878), as in step 6 of module M00001. Alternatively: Reaction R01063 (HD73_4878), as in step 6 of module M00001.
Step 4: D-Glyceraldehyde 3-phosphate <=> Glycerone phosphate. Reaction R01015 (HD73_5469), as in step 5 of module M00001.
Step 5: D-Glyceraldehyde 3-phosphate + Glycerone phosphate <=> D-Fructose 1,6-bisphosphate. Reaction R01068 (HD73_5742), as in step 4 of module M00001.
Step 6: D-Fructose 1,6-bisphosphate => D-Fructose 6-phosphate. D-Fructose 1,6-bisphosphate + H2O <=> D-Fructose 6-phosphate + Orthophosphate (R00762, EC 3.1.3.11). Catalysed by fructose-1,6-bisphosphatase II: HD73_5331, HD73_5740.
Step 7: D-Fructose 6-phosphate + D-Glyceraldehyde 3-phosphate <=> D-Erythrose 4-phosphate + D-Xylulose 5-phosphate. Reaction R01067 (HD73_3637, HD73_3971), as in step 8 of module M00004.
Step 8: D-Erythrose 4-phosphate + Glycerone phosphate => Sedoheptulose 1,7-bisphosphate. Sedoheptulose 1,7-bisphosphate <=> Glycerone phosphate + D-Erythrose 4-phosphate (R01829, EC 4.1.2.13). Catalysed by fructose-bisphosphate aldolase, class II: HD73_5742.
Step 9: From the product of step 7: D-Erythrose 4-phosphate + D-Fructose 6-phosphate <=> Sedoheptulose 7-phosphate + D-Glyceraldehyde 3-phosphate. Reaction R08575 (HD73_0743, HD73_3635), as in step 7 of module M00004.
Step 10: From the product of step 8: Sedoheptulose 1,7-bisphosphate => Sedoheptulose 7-phosphate. Reaction R01845. No gene is listed for this step.
Step 11: Sedoheptulose 7-phosphate + D-Glyceraldehyde 3-phosphate <=> D-Ribose 5-phosphate + D-Xylulose 5-phosphate. Reaction R01641 (HD73_3637, HD73_3971), as in step 6 of module M00004.
Step 12: D-Ribose 5-phosphate <=> D-Ribulose 5-phosphate. Reaction R01056 (HD73_3191, HD73_5725), as in step 5 of module M00004.
Step 13: From the product of step 11: D-Xylulose 5-phosphate <=> D-Ribulose 5-phosphate. Reaction R01529 (HD73_4145), as in step 4 of module M00004.
Step 14: D-Ribulose 5-phosphate => D-Ribulose 1,5-bisphosphate. Reaction R01523. No gene is listed for this step.

[Reductive citrate cycle (Arnon-Buchanan cycle) (module M00173, partly present)]
Step 1: Acetyl-CoA <=> Pyruvate. 2 Reduced ferredoxin + Acetyl-CoA + CO2 + 2 H+ <=> 2 Oxidized ferredoxin + Pyruvate + CoA (R01196, EC 1.2.7.11). Catalysed by 2-oxoglutarate/2-oxoacid ferredoxin oxidoreductase subunit alpha: HD73_4060; 2-oxoglutarate/2-oxoacid ferredoxin oxidoreductase subunit beta: HD73_4059.
Step 2: Pyruvate => Phosphoenolpyruvate. Reaction R00199 or R00206. No gene is listed for this step.
Step 3: Phosphoenolpyruvate => Oxaloacetate. Reaction R00345. No gene is listed for this step.
Alternative to steps 2-3: Pyruvate => Oxaloacetate. ATP + Pyruvate + HCO3- <=> ADP + Orthophosphate + Oxaloacetate (R00344, EC 6.4.1.1). Catalysed by pyruvate carboxylase: HD73_4231.
Step 4: Oxaloacetate <=> (S)-Malate. Reaction R00342 (HD73_4887), as in step 10 of module M00009.
Step 5: (S)-Malate <=> Fumarate. Reaction R01082 (HD73_0553, HD73_1954), as in step 9 of module M00009.
Step 6: Fumarate <=> Succinate. Reaction R02164 (HD73_4810, HD73_4809, HD73_4811), as in step 8 of module M00009.
Step 7: Succinate <=> Succinyl-CoA. Reaction R00405 (HD73_4118, HD73_4119), as in step 7 of module M00009.
Step 8: Succinyl-CoA <=> 2-Oxoglutarate. Reaction R01197 (HD73_4060, HD73_4059), as in the alternative to steps 4-5 of module M00009.
Step 9: 2-Oxoglutarate <=> Isocitrate. Reaction R00267 (HD73_4888), as in step 3 of module M00009.
Step 10: Isocitrate => cis-Aconitate. Reaction R01900 (HD73_3890), as in step 2 of module M00009.
Step 11: cis-Aconitate => Citrate. Reaction R01325 (HD73_3890), as in step 2 of module M00009.
Step 12: Citrate => (3S)-Citryl-CoA. Reaction R01322. No gene is listed for this step.
Step 13: (3S)-Citryl-CoA => Oxaloacetate + Acetyl-CoA. Reaction R00354. No gene is listed for this step.

[Serine biosynthesis, glycerate-3P => serine (module M00020, partly present)]
Step 1: 3-Phospho-D-glycerate => 3-Phosphonooxypyruvate. 3-Phospho-D-glycerate + NAD+ <=> 3-Phosphonooxypyruvate + NADH + H+ (R01513, EC 1.1.1.95). Catalysed by D-3-phosphoglycerate dehydrogenase / 2-oxoglutarate reductase: HD73_2761.
Step 2: 3-Phosphonooxypyruvate => O-Phospho-L-serine. O-Phospho-L-serine + 2-Oxoglutarate <=> 3-Phosphonooxypyruvate + L-Glutamate (R04173, EC 2.6.1.52). Catalysed by phosphoserine aminotransferase: HD73_2760.
Step 3: O-Phospho-L-serine => L-Serine. Reaction R00582. No gene is listed for this step.

[Further reactions]
Acetyl-CoA => Malonyl-CoA. ATP + Acetyl-CoA + HCO3- <=> ADP + Orthophosphate + Malonyl-CoA (R00742, EC 6.4.1.2). Catalysed by acetyl-CoA carboxylase, biotin carboxylase subunit: HD73_3475, HD73_4486; acetyl-CoA carboxylase carboxyl transferase subunit alpha: HD73_4895; acetyl-CoA carboxylase carboxyl transferase subunit beta: HD73_4896; acetyl-CoA carboxylase biotin carboxyl carrier protein: HD73_3474, HD73_4487.
(S)-Methylmalonyl-CoA => (R)-Methylmalonyl-CoA. (R)-Methylmalonyl-CoA <=> (S)-Methylmalonyl-CoA (R02765, EC 5.1.99.1). Catalysed by methylmalonyl-CoA/ethylmalonyl-CoA epimerase: HD73_2077.
Crotonoyl-CoA <=> (S)-3-Hydroxybutanoyl-CoA. (S)-3-Hydroxybutanoyl-CoA <=> Crotonoyl-CoA + H2O (R03026, EC 4.2.1.150). Catalysed by short-chain-enoyl-CoA hydratase: HD73_3472.
(S)-3-Hydroxybutanoyl-CoA <=> Acetoacetyl-CoA. (S)-3-Hydroxybutanoyl-CoA + NAD+ <=> Acetoacetyl-CoA + NADH + H+ (R01975, EC 1.1.1.35). Catalysed by 3-hydroxyacyl-CoA dehydrogenase: HD73_5374.
Acetoacetyl-CoA <=> Acetyl-CoA. 2 Acetyl-CoA <=> CoA + Acetoacetyl-CoA (R00238, EC 2.3.1.9). Catalysed by acetyl-CoA C-acetyltransferase: HD73_3901, HD73_4309, HD73_5751.
Acetoacetyl-CoA <=> (R)-3-Hydroxybutanoyl-CoA. (R)-3-Hydroxybutanoyl-CoA + NADP+ <=> Acetoacetyl-CoA + NADPH + H+ (R01977, EC 1.1.1.36). Catalysed by acetoacetyl-CoA reductase: HD73_1545.
(R)-3-Hydroxybutanoyl-CoA <=> Crotonoyl-CoA. (R)-3-Hydroxybutanoyl-CoA <=> Crotonoyl-CoA + H2O (R03027, EC 4.2.1.55). Catalysed by 3-hydroxybutyryl-CoA dehydratase: HD73_1541.
(2S)-Ethylmalonyl-CoA <=> (2R)-Ethylmalonyl-CoA (R09979, EC 5.1.99.1). Catalysed by methylmalonyl-CoA/ethylmalonyl-CoA epimerase: HD73_2077.
Hydrogen peroxide => Oxygen. 2 Hydrogen peroxide <=> Oxygen + 2 H2O (R00009, EC 1.11.1.6). Catalysed by catalase: HD73_0980, HD73_1376, HD73_2954.
Glycine => L-Serine. 5,10-Methylenetetrahydrofolate + Glycine + H2O <=> Tetrahydrofolate + L-Serine (R00945, EC 2.1.2.1). Catalysed by glycine hydroxymethyltransferase: HD73_5723.
(S)-Malate <=> Pyruvate. (S)-Malate + NAD+ <=> Pyruvate + CO2 + NADH + H+ (R00214, EC 1.1.1.38). Catalysed by malate dehydrogenase (oxaloacetate-decarboxylating): HD73_0651, HD73_1985, HD73_4898.
Acetate => Acetyl-CoA. ATP + Acetate + CoA <=> AMP + Diphosphate + Acetyl-CoA (R00235, EC 6.2.1.1). Catalysed by acetyl-CoA synthetase: HD73_3470, HD73_4943, HD73_4965.
Formate + Tetrahydrofolate => 10-Formyltetrahydrofolate. Tetrahydrofolate + Formate + ATP <=> ADP + Orthophosphate + 10-Formyltetrahydrofolate (R00943, EC 6.3.4.3). Catalysed by formate--tetrahydrofolate ligase: HD73_2353.
10-Formyltetrahydrofolate => 5,10-Methenyltetrahydrofolate. 5,10-Methenyltetrahydrofolate + H2O <=> 10-Formyltetrahydrofolate + H+ (R01655, EC 3.5.4.9). Catalysed by methylenetetrahydrofolate dehydrogenase (NADP+) / methenyltetrahydrofolate cyclohydrolase: HD73_4483.
5,10-Methenyltetrahydrofolate => 5,10-Methylenetetrahydrofolate. 5,10-Methylenetetrahydrofolate + NADP+ <=> 5,10-Methenyltetrahydrofolate + NADPH (R01220, EC 1.5.1.5). Catalysed by methylenetetrahydrofolate dehydrogenase (NADP+) / methenyltetrahydrofolate cyclohydrolase: HD73_4483.
Propanoyl-CoA => Propenoyl-CoA. Electron-transferring flavoprotein + Propanoyl-CoA <=> Reduced electron-transferring flavoprotein + Propenoyl-CoA (R04432, EC 1.3.8.1). Catalysed by butyryl-CoA dehydrogenase: HD73_5748.
3-Oxopropanoate => Acetyl-CoA. 3-Oxopropanoate + CoA + NAD+ <=> Acetyl-CoA + CO2 + NADH + H+ (R00705, EC 1.2.1.18, 1.2.1.27). Catalysed by malonate-semialdehyde dehydrogenase (acetylating) / methylmalonate-semialdehyde dehydrogenase: HD73_2577.
3-Oxopropanoate => Acetyl-CoA. 3-Oxopropanoate + CoA + NADP+ <=> Acetyl-CoA + CO2 + NADPH + H+ (R00706, EC 1.2.1.18). Catalysed by malonate-semialdehyde dehydrogenase (acetylating) / methylmalonate-semialdehyde dehydrogenase: HD73_2577.
2-Dehydro-3-deoxy-D-gluconate => 2-Dehydro-3-deoxy-6-phospho-D-gluconate. ATP + 2-Dehydro-3-deoxy-D-gluconate <=> ADP + 2-Dehydro-3-deoxy-6-phospho-D-gluconate (R01541, EC 2.7.1.45). Catalysed by 2-dehydro-3-deoxygluconokinase: HD73_5157.
Glycerone => Glycerone phosphate. ATP + Glycerone <=> ADP + Glycerone phosphate (R01011, EC 2.7.1.29). Catalysed by triose/dihydroxyacetone kinase / FAD-AMP lyase (cyclizing): HD73_1125.
Oxaloacetate => Phosphoenolpyruvate. ATP + Oxaloacetate <=> ADP + Phosphoenolpyruvate + CO2 (R00341, EC 4.1.1.49). Catalysed by phosphoenolpyruvate carboxykinase (ATP): HD73_5074.
D-Ribose 5-phosphate <=> 5-Phospho-alpha-D-ribose 1-diphosphate. ATP + D-Ribose 5-phosphate <=> AMP + 5-Phospho-alpha-D-ribose 1-diphosphate (R01049, EC 2.7.6.1). Catalysed by ribose-phosphate pyrophosphokinase: HD73_0048.
Pyruvate => Acetyl-CoA. Pyruvate + CoA + NAD+ <=> Acetyl-CoA + CO2 + NADH + H+ (R00209, EC 1.2.1.104). Catalysed by pyruvate dehydrogenase E1 component subunit alpha: HD73_4256; pyruvate dehydrogenase E1 component subunit beta: HD73_4255; dihydrolipoyl dehydrogenase: HD73_3217, HD73_4253, HD73_4465; pyruvate dehydrogenase E2 component (dihydrolipoyllysine-residue acetyltransferase): HD73_3216, HD73_4254.
Butanoyl-CoA => Crotonoyl-CoA. Butanoyl-CoA + FAD <=> FADH2 + Crotonoyl-CoA (R01175, EC 1.3.8.1). Catalysed by butyryl-CoA dehydrogenase: HD73_5748.
(S)-3-Hydroxybutanoyl-CoA <=> Acetoacetyl-CoA. (S)-3-Hydroxybutanoyl-CoA + NADP+ <=> Acetoacetyl-CoA + NADPH + H+ (R01976, EC 1.1.1.157). Catalysed by 3-hydroxybutyryl-CoA dehydrogenase: HD73_5750.
D-Glyceraldehyde 3-phosphate => 3-Phospho-D-glycerate. D-Glyceraldehyde 3-phosphate + NADP+ + H2O <=> 3-Phospho-D-glycerate + NADPH + H+ (R01058, EC 1.2.1.9). Catalysed by glyceraldehyde-3-phosphate dehydrogenase (NADP+): HD73_0986, HD73_4326.
2-Oxoglutarate => Succinyl-CoA. 2-Oxoglutarate + CoA + NAD+ <=> Succinyl-CoA + CO2 + NADH + H+ (R08549, EC 1.2.1.105). Catalysed by 2-oxoglutarate dehydrogenase E1 component: HD73_1489; dihydrolipoyl dehydrogenase: HD73_3217, HD73_4253, HD73_4465; 2-oxoglutarate dehydrogenase E2 component (dihydrolipoamide succinyltransferase): HD73_1488.
alpha-D-Glucose 6-phosphate <=> beta-D-Fructose 6-phosphate (R02740, EC 5.3.1.9). Catalysed by glucose-6-phosphate isomerase: HD73_5194.
L-Serine => Ammonia + Pyruvate. L-Serine <=> Pyruvate + Ammonia (R00220, EC 4.3.1.17, 4.3.1.19). Catalysed by L-serine dehydratase: HD73_3512, HD73_3513, HD73_4439, HD73_4440; threonine dehydratase: HD73_2030, HD73_2681.
Ammonia => Carbamoyl phosphate. ATP + Ammonia + HCO3- <=> ADP + Carbamoyl phosphate + H2O (R00150, EC 2.7.2.2). Catalysed by carbamate kinase: HD73_0492.
Formate => CO2. Formate + NAD+ <=> H+ + CO2 + NADH (R00519, EC 1.17.1.9). Catalysed by formate dehydrogenase major subunit: HD73_0662, HD73_3845.
D-Gluconic acid => 6-Phospho-D-gluconate. ATP + D-Gluconic acid <=> ADP + 6-Phospho-D-gluconate (R01737, EC 2.7.1.12). Catalysed by gluconokinase: HD73_2510, HD73_3633.
Formaldehyde => Formate. S-(Hydroxymethyl)glutathione + NAD+ <=> S-Formylglutathione + NADH + H+ (R06983, EC 1.1.1.284). Catalysed by S-(hydroxymethyl)glutathione dehydrogenase / alcohol dehydrogenase: HD73_2858.
Formamide => Formate + Ammonia. Formamide + H2O <=> Formate + Ammonia (R00524, EC 3.5.1.49). Catalysed by formamidase: HD73_4223.
Links beta-D-Glucose and D-Glucono-1,5-lactone. beta-D-Glucose + NAD+ <=> D-Glucono-1,5-lactone + NADH + H+ (R01520, EC 1.1.1.47). Catalysed by glucose 1-dehydrogenase: HD73_5025.
Links beta-D-Glucose and D-Glucono-1,5-lactone. beta-D-Glucose + NADP+ <=> D-Glucono-1,5-lactone + NADPH + H+ (R01521, EC 1.1.1.47). Catalysed by glucose 1-dehydrogenase: HD73_5025.

[Modules complete in this genome]
Cysteine biosynthesis, serine => cysteine (M00021)
Citrate cycle, first carbon oxidation, oxaloacetate => 2-oxoglutarate (M00010)
Citrate cycle, second carbon oxidation, 2-oxoglutarate => oxaloacetate (M00011)
Glyoxylate cycle (M00012)
Glycolysis, core module involving three-carbon compounds (M00002)
Pentose phosphate pathway (Pentose phosphate cycle) (M00004)
PRPP biosynthesis, ribose-5P => PRPP (M00005)
Pentose phosphate pathway, oxidative phase, glucose-6P => ribulose-5P (M00006)
Glycolysis (Embden-Meyerhof pathway), glucose => pyruvate (M00001)
Pentose phosphate pathway, non-oxidative phase, fructose-6P => ribose-5P (M00007)
Citrate cycle (TCA cycle, Krebs cycle) (M00009)
Glycine cleavage system (M00621)
Phosphate acetyltransferase-acetate kinase pathway, acetyl-CoA => acetate (M00579)
Pyruvate oxidation, pyruvate => acetyl-CoA (M00307)
Methylcitrate cycle (M00982)
